Pentose phosphate pathway (indirect) in an organism or community that the file does not name
Subsystem of new_model_v2 (LewisLabUCSD/celegans_reconciliation), a genome-scale metabolic model of an organism or community that the file does not name. It holds 3 reactions and 5 genes.

reaction | equation | compartment | EC | gene rule | PMID
ATP:sedoheptulose 7-phosphate | ATP + sedoheptulose ⇌ ADP + H+ + Sedoheptulose 7-phosphate | cytosol | - | T25C8.1 | -
ATP:Sedoheptulose 7-phosphate 1-phosphotransferase | ATP + Sedoheptulose 7-phosphate → ADP + H+ + Sedoheptulose 1,7-bisphosphate | cytosol | - | C50F4.2 or Y71H10A.1 | -
Sedoheptulose 1,7-bisphosphate D-glyceraldehyde-3-phosphate-lyase | Sedoheptulose 1,7-bisphosphate ⇌ Dihydroxyacetone phosphate + D-Erythrose 4-phosphate | cytosol | - | F01F1.12 or T05D4.1 | -